SRR9222294.asm1 (Gibbons-Lab/2021_microbiome_course_data): Transport, Inner Membrane (part 2 of 2)
Organism: an organism or community that the file does not name
181 reactions and 120 genes.
The model file names no subsystems; reactions are grouped by the subsystem or pathway that their identifiers have in BiGG, VMH, KEGG or MetaCyc, so a group may be only a fragment of its pathway.

- Nitrogen [periplasm] ⇌ Nitrogen [cytosol]. Nitrogen exchange, diffusion (periplasm), no gene assigned.
- H+ [periplasm] + Ammonium [cytosol] → H+ [cytosol] + Ammonium [periplasm]. Ammonia transport out via proton antiport, encoded by k79_143_64.
- NMN [periplasm] → NMN [cytosol]. NMN permease (periplasm), encoded by k79_51_2.
- ATP [cytosol] + H2O [cytosol] + Nitrate [periplasm] → ADP [cytosol] + H+ [cytosol] + Nitrate [cytosol] + Phosphate [cytosol]. Nitrate transport via ABC system (periplasm) (EC 3.6.3.26), encoded by k79_41_13 or k79_80_134 or (k79_41_13 and k79_41_14) or (k79_41_13 and k79_80_134) or (k79_41_13 and k79_41_14 and k79_80_134).
- ATP [cytosol] + H2O [cytosol] + Ornithine [periplasm] → ADP [cytosol] + H+ [cytosol] + Ornithine [cytosol] + Phosphate [cytosol]. Ornithine transport via ABC system (periplasm) (EC 3.6.3.21), encoded by k79_184_10 or k79_73_29 or (k79_13_5 and k79_184_10) or (k79_180_19 and k79_184_10) or (k79_101_9 and k79_180_17 and k79_184_10).
- ATP [cytosol] + H2O [cytosol] + 1,2-didodecanoyl-sn-glycerol 3-phosphate [cytosol] → ADP [cytosol] + H+ [cytosol] + 1,2-didodecanoyl-sn-glycerol 3-phosphate [periplasm] + Phosphate [cytosol]. Phosphatidate transport via ABC system (n-C12:0, periplasm), encoded by k79_103_11.
- ATP [cytosol] + H2O [cytosol] + 1,2-ditetradecanoyl-sn-glycerol 3-phosphate [cytosol] → ADP [cytosol] + H+ [cytosol] + 1,2-ditetradecanoyl-sn-glycerol 3-phosphate [periplasm] + Phosphate [cytosol]. Phosphatidate transport via ABC system (n-C14:0, periplasm), encoded by k79_103_11.
- ATP [cytosol] + H2O [cytosol] + 1,2-ditetradec-7-enoyl-sn-glycerol 3-phosphate [cytosol] → ADP [cytosol] + H+ [cytosol] + 1,2-ditetradec-7-enoyl-sn-glycerol 3-phosphate [periplasm] + Phosphate [cytosol]. Phosphatidate transport via ABC system (n-C14:1, periplasm), encoded by k79_103_11.
- ATP [cytosol] + H2O [cytosol] + 1,2-dihexadecanoyl-sn-glycerol 3-phosphate [cytosol] → ADP [cytosol] + H+ [cytosol] + 1,2-dihexadecanoyl-sn-glycerol 3-phosphate [periplasm] + Phosphate [cytosol]. Phosphatidate transport via ABC system (n-C16:0, periplasm), encoded by k79_103_11.
- ATP [cytosol] + H2O [cytosol] + 1,2-dihexadec-9-enoyl-sn-glycerol 3-phosphate [cytosol] → ADP [cytosol] + H+ [cytosol] + 1,2-dihexadec-9-enoyl-sn-glycerol 3-phosphate [periplasm] + Phosphate [cytosol]. Phosphatidate transport via ABC system (n-C16:1, periplasm), encoded by k79_103_11.
- ATP [cytosol] + H2O [cytosol] + 1,2-dioctadecanoyl-sn-glycerol 3-phosphate [cytosol] → ADP [cytosol] + H+ [cytosol] + 1,2-dioctadecanoyl-sn-glycerol 3-phosphate [periplasm] + Phosphate [cytosol]. Phosphatidate transport via ABC system (n-C18:0, periplasm), encoded by k79_103_11.
- ATP [cytosol] + H2O [cytosol] + 1,2-dioctadec-11-enoyl-sn-glycerol 3-phosphate [cytosol] → ADP [cytosol] + H+ [cytosol] + 1,2-dioctadec-11-enoyl-sn-glycerol 3-phosphate [periplasm] + Phosphate [cytosol]. Phosphatidate transport via ABC system (n-C18:1, periplasm), encoded by k79_103_11.
- ATP [cytosol] + H2O [cytosol] + Phosphatidylethanolamine (didodecanoyl, n-C12:0) [cytosol] → ADP [cytosol] + H+ [cytosol] + Phosphatidylethanolamine (didodecanoyl, n-C12:0) [periplasm] + Phosphate [cytosol]. Phosphatidylethanolamine transport via ABC system (n-C12:0, periplasm), encoded by k79_103_11.
- ATP [cytosol] + H2O [cytosol] + Phosphatidylethanolamine (ditetradec-7-enoyl, n-C14:1) [cytosol] → ADP [cytosol] + H+ [cytosol] + Phosphatidylethanolamine (ditetradec-7-enoyl, n-C14:1) [periplasm] + Phosphate [cytosol]. Phosphatidylethanolamine transport via ABC system (n-C14:1, periplasm), encoded by k79_103_11.
- ATP [cytosol] + H2O [cytosol] + Phosphatidylethanolamine (dihexadec-9enoyl, n-C16:1) [cytosol] → ADP [cytosol] + H+ [cytosol] + Phosphatidylethanolamine (dihexadec-9enoyl, n-C16:1) [periplasm] + Phosphate [cytosol]. Phosphatidylethanolamine transport via ABC system (n-C16:1, periplasm), encoded by k79_103_11.
- ATP [cytosol] + H2O [cytosol] + Phosphatidylglycerol (didodecanoyl, n-C12:0) [cytosol] → ADP [cytosol] + H+ [cytosol] + Phosphatidylglycerol (didodecanoyl, n-C12:0) [periplasm] + Phosphate [cytosol]. Phosphatidylglycerol transport via ABC system (n-C12:0, periplasm), encoded by k79_103_11.
- ATP [cytosol] + H2O [cytosol] + Phosphatidylglycerol (ditetradecanoyl, n-C14:0) [cytosol] → ADP [cytosol] + H+ [cytosol] + Phosphatidylglycerol (ditetradecanoyl, n-C14:0) [periplasm] + Phosphate [cytosol]. Phosphatidylglycerol transport via ABC system (n-C14:0, periplasm), encoded by k79_103_11.
- ATP [cytosol] + H2O [cytosol] + Phosphatidylglycerol (ditetradec-7-enoyl, n-C14:1) [cytosol] → ADP [cytosol] + H+ [cytosol] + Phosphatidylglycerol (ditetradec-7-enoyl, n-C14:1) [periplasm] + Phosphate [cytosol]. Phosphatidylglycerol transport via ABC system (n-C14:1, periplasm), encoded by k79_103_11.
- ATP [cytosol] + H2O [cytosol] + Phosphatidylglycerol (dihexadecanoyl, n-C16:0) [cytosol] → ADP [cytosol] + H+ [cytosol] + Phosphatidylglycerol (dihexadecanoyl, n-C16:0) [periplasm] + Phosphate [cytosol]. Phosphatidylglycerol transport via ABC system (n-C16:0, periplasm), encoded by k79_103_11.
- ATP [cytosol] + H2O [cytosol] + Phosphatidylglycerol (dihexadec-9-enoyl, n-C16:1) [cytosol] → ADP [cytosol] + H+ [cytosol] + Phosphatidylglycerol (dihexadec-9-enoyl, n-C16:1) [periplasm] + Phosphate [cytosol]. Phosphatidylglycerol transport via ABC system (n-C16:1, periplasm), encoded by k79_103_11.
- ATP [cytosol] + H2O [cytosol] + Phosphatidylglycerol (dioctadecanoyl, n-C18:0) [cytosol] → ADP [cytosol] + H+ [cytosol] + Phosphatidylglycerol (dioctadecanoyl, n-C18:0) [periplasm] + Phosphate [cytosol]. Phosphatidylglycerol transport via ABC system (n-C18:0, periplasm), encoded by k79_103_11.
- ATP [cytosol] + H2O [cytosol] + Phosphatidylglycerol (dioctadec-11-enoyl, n-C18:1) [cytosol] → ADP [cytosol] + H+ [cytosol] + Phosphatidylglycerol (dioctadec-11-enoyl, n-C18:1) [periplasm] + Phosphate [cytosol]. Phosphatidylglycerol transport via ABC system (n-C18:1, periplasm), encoded by k79_103_11.
- ATP [cytosol] + H2O [cytosol] + Phosphatidylglycerophosphate (didodecanoyl, n-C12:0) [cytosol] → ADP [cytosol] + H+ [cytosol] + Phosphatidylglycerophosphate (didodecanoyl, n-C12:0) [periplasm] + Phosphate [cytosol]. Phosphatidylglycerophosphate transport via ABC system (n-C12:0, periplasm), encoded by k79_103_11.
- ATP [cytosol] + H2O [cytosol] + Phosphatidylglycerophosphate (ditetradecanoyl, n-C14:0) [cytosol] → ADP [cytosol] + H+ [cytosol] + Phosphatidylglycerophosphate (ditetradecanoyl, n-C14:0) [periplasm] + Phosphate [cytosol]. Phosphatidylglycerophosphate transport via ABC system (n-C14:0, periplasm), encoded by k79_103_11.
- ATP [cytosol] + H2O [cytosol] + Phosphatidylglycerophosphate (ditetradec-7-enoyl, n-C14:1) [cytosol] → ADP [cytosol] + H+ [cytosol] + Phosphatidylglycerophosphate (ditetradec-7-enoyl, n-C14:1) [periplasm] + Phosphate [cytosol]. Phosphatidylglycerophosphate transport via ABC system (n-C14:1, periplasm), encoded by k79_103_11.
- ATP [cytosol] + H2O [cytosol] + Phosphatidylglycerophosphate (dihexadecanoyl, n-C16:0) [cytosol] → ADP [cytosol] + H+ [cytosol] + Phosphatidylglycerophosphate (dihexadecanoyl, n-C16:0) [periplasm] + Phosphate [cytosol]. Phosphatidylglycerophosphate transport via ABC system (n-C16:0, periplasm), encoded by k79_103_11.
- ATP [cytosol] + H2O [cytosol] + Phosphatidylglycerophosphate (dihexadec-9-enoyl, n-C16:1) [cytosol] → ADP [cytosol] + H+ [cytosol] + Phosphatidylglycerophosphate (dihexadec-9-enoyl, n-C16:1) [periplasm] + Phosphate [cytosol]. Phosphatidylglycerophosphate transport via ABC system (n-C16:1, periplasm), encoded by k79_103_11.
- ATP [cytosol] + H2O [cytosol] + Phosphatidylglycerophosphate (dioctadecanoyl, n-C18:0) [cytosol] → ADP [cytosol] + H+ [cytosol] + Phosphatidylglycerophosphate (dioctadecanoyl, n-C18:0) [periplasm] + Phosphate [cytosol]. Phosphatidylglycerophosphate transport via ABC system (n-C18:0, periplasm), encoded by k79_103_11.
- ATP [cytosol] + H2O [cytosol] + Phosphatidylglycerophosphate (dioctadec-11-enoyl, n-C18:1) [cytosol] → ADP [cytosol] + H+ [cytosol] + Phosphatidylglycerophosphate (dioctadec-11-enoyl, n-C18:1) [periplasm] + Phosphate [cytosol]. Phosphatidylglycerophosphate transport via ABC system (n-C18:1, periplasm), encoded by k79_103_11.
- 3 Sodium [periplasm] + Phosphate [periplasm] → 3 Sodium [cytosol] + Phosphate [cytosol]. Phosphate transport in via three Na+ symporter (periplasm), encoded by k79_24_30.
- ATP [cytosol] + H2O [cytosol] + L-Prolinylglycine [periplasm] → ADP [cytosol] + H+ [cytosol] + Phosphate [cytosol] + L-Prolinylglycine [cytosol]. L-Prolinylglycine (Pro-Gly) transport via ABC system (periplasm), encoded by (k79_169_76 and k79_169_77 and k79_169_78 and k79_169_79) or (k79_114_43 and k79_169_76 and k79_169_77 and k79_169_78 and k79_169_79) or (k79_142_12 and k79_169_76 and k79_169_77 and k79_169_78 and k79_169_79) or (k79_169_75 and k79_169_76 and k79_169_77 and k79_169_78 and k79_169_79).
- ATP [cytosol] + H2O [cytosol] + L-Proline [periplasm] → ADP [cytosol] + H+ [cytosol] + Phosphate [cytosol] + L-Proline [cytosol]. L-proline transport via ABC system (periplasm), encoded by k79_25_2 or k79_51_31 or k79_51_44 or k79_80_134 or (k79_13_6 and k79_184_11).
- Pseudouridine [periplasm] → Pseudouridine [cytosol]. Pseudouridine transport via permease, encoded by k79_79_58.
- ATP [cytosol] + H2O [cytosol] + Putrescine [periplasm] → ADP [cytosol] + H+ [cytosol] + Phosphate [cytosol] + Putrescine [cytosol]. Putrescine transport via ABC system (periplasm) (EC 3.6.3.31), encoded by k79_114_60 or k79_173_24 or k79_173_25 or (k79_169_31 and k79_173_23) or (k79_173_22 and k79_173_24) or (k79_173_22 and k79_173_25) or (k79_173_22 and k79_80_132) or (k79_169_2 and k79_173_22 and k79_173_25).
- ATP [cytosol] + H2O [cytosol] + D-Ribose [periplasm] → ADP [cytosol] + H+ [cytosol] + Phosphate [cytosol] + D-Ribose [cytosol]. D-ribose transport via ABC system (periplasm) (EC 3.6.3.17), encoded by k79_18_34 or k79_80_161.
- ATP [cytosol] + H2O [cytosol] + Salmochelin-S4 [cytosol] → ADP [cytosol] + H+ [cytosol] + Phosphate [cytosol] + Salmochelin-S4 [periplasm]. Salmochelin S4 transport via ABC system periplasm, encoded by k79_103_11 or k79_183_124.
- ATP [cytosol] + H2O [cytosol] + Sulfite [periplasm] → ADP [cytosol] + H+ [cytosol] + Phosphate [cytosol] + Sulfite [cytosol]. Sulfite transport via ABC system (periplasm), encoded by k79_169_31 or (k79_183_46 and k79_41_13).
- Phosphoenolpyruvate [cytosol] + Sucrose [periplasm] → Pyruvate [cytosol] + Sucrose 6-phosphate [cytosol]. Sucrose transport via PEP:Pyr  (periplasm), encoded by k79_73_46 or (k79_169_20 and k79_169_22) or (k79_169_20 and k79_169_22 and k79_79_5).
- Phosphoenolpyruvate [cytosol] + D-Tagatose [periplasm] → Pyruvate [cytosol] + D-Tagatose-1-phosphate [cytosol]. D Tagatose transport via PEPPyr PTS periplasm, encoded by k79_169_22 and k79_187_13.
- H+ [periplasm] + Thymidine [periplasm] → H+ [cytosol] + Thymidine [cytosol]. Thymidine transport in via proton symport (periplasm), encoded by k79_79_58.
- ATP [cytosol] + H2O [cytosol] + L-Threonine [periplasm] → ADP [cytosol] + H+ [cytosol] + Phosphate [cytosol] + L-Threonine [cytosol]. L-threonine transport via ABC system (periplasm), encoded by k79_131_9 or k79_183_129 or k79_25_2.
- 2 4 6 Trinitrotoluene [periplasm] → 2 4 6 Trinitrotoluene [cytosol]. Trinitrotoluene transport via diffusion  periplasm to cytosol  irreversible, no gene assigned.
- Phosphoenolpyruvate [cytosol] + Trehalose [periplasm] → Pyruvate [cytosol] + Alpha,alpha'-Trehalose 6-phosphate [cytosol]. Trehalose transport via PEP:Pyr PTS (periplasm) (EC 2.7.1.69), encoded by (k79_169_20 and k79_169_22) or (k79_169_20 and k79_25_13) or (k79_169_20 and k79_169_22 and k79_25_13).
- H+ [periplasm] + Urate [periplasm] → H+ [cytosol] + Urate [cytosol]. Uric acid transporter, encoded by k79_143_38.
- H+ [periplasm] + Uracil [periplasm] → H+ [cytosol] + Uracil [cytosol]. Uracil transport in via proton symport (periplasm), encoded by k79_143_38 or k79_41_47.
- Urea [periplasm] ⇌ Urea [cytosol]. Urea transport via facilitate diffusion (periplasm), no gene assigned.
- H+ [periplasm] + Xanthine [periplasm] → H+ [cytosol] + Xanthine [cytosol]. Xanthine transport in via proton symport (periplasm), encoded by k79_143_38 or k79_41_47.
- ATP [cytosol] + H2O [cytosol] + D-Xylose [periplasm] → ADP [cytosol] + H+ [cytosol] + Phosphate [cytosol] + D-Xylose [cytosol]. D-xylose transport via ABC system (periplasm), encoded by k79_18_34.
- H+ [periplasm] + D-Xylose [periplasm] → H+ [cytosol] + D-Xylose [cytosol]. D-xylose transport in via proton symport (periplasm), encoded by k79_122_38.
- Cadmium [cytosol] + H+ [periplasm] + Potassium [periplasm] → Cadmium [periplasm] + H+ [cytosol] + Potassium [cytosol]. Cadmium (Cd+2) transport out via proton antiport (periplasm), encoded by k79_79_44.
- Potassium [cytosol] + Ammonium [periplasm] → Potassium [periplasm] + Ammonium [cytosol]. Ammonium transport out via K+ antiport (periplasm), encoded by k79_183_134.
- Co2+ [cytosol] + H+ [periplasm] + Potassium [periplasm] → Co2+ [periplasm] + H+ [cytosol] + Potassium [cytosol]. Cobalt transport out via proton antiporter (periplasm), encoded by k79_79_44.
- Fe2+ [cytosol] + H+ [periplasm] + Potassium [periplasm] → Fe2+ [periplasm] + H+ [cytosol] + Potassium [cytosol]. Iron(II) transport out via antiport (periplasm), encoded by k79_79_44.
- Fe2+ [periplasm] + GTP [cytosol] + H2O [cytosol] → Fe2+ [cytosol] + GDP [cytosol] + H+ [cytosol] + Phosphate [cytosol]. Iron (II) transport via ABC system (GTP) (periplasm), encoded by k79_17_23 or k79_59_83.
- H+ [periplasm] + Potassium [periplasm] + Nickel [cytosol] → H+ [cytosol] + Potassium [cytosol] + Nickel [periplasm]. Nickel transport out via antiport (periplasm), encoded by k79_79_44.
- H+ [periplasm] + Potassium [periplasm] + Zinc [cytosol] → H+ [cytosol] + Potassium [cytosol] + Zinc [periplasm]. Zinc transport out via antiport (periplasm), encoded by k79_79_44.
- ATP [cytosol] + D-Carnitine [periplasm] + H2O [cytosol] → ADP [cytosol] + D-Carnitine [cytosol] + H+ [cytosol] + Phosphate [cytosol]. D-carnitine transport via ABC system (periplasm), encoded by k79_25_2 or k79_51_44.
- D-Carnitine [cytosol] + L-Carnitine [periplasm] → D-Carnitine [periplasm] + L-Carnitine [cytosol]. L-carnitine/D-carnitine antiporter (periplasm), no gene assigned.
- ATP [cytosol] + Chromate [periplasm] + H2O [cytosol] → ADP [cytosol] + Chromate [cytosol] + H+ [cytosol] + Phosphate [cytosol]. Chromate transport via ABC system (periplasm), encoded by k79_169_31 or (k79_183_46 and k79_41_13).
- Chromate [cytosol] + H+ [periplasm] → Chromate [periplasm] + H+ [cytosol]. Chromate transport out via proton antiport (cytoplasm to periplasm), encoded by k79_59_40.
- ATP [cytosol] + L-Cysteine [cytosol] + H2O [cytosol] → ADP [cytosol] + L-Cysteine [periplasm] + H+ [cytosol] + Phosphate [cytosol]. L-cysteine export via ABC system (cytoplasm to periplasm) (EC 3.6.3.21), encoded by (k79_101_40 and k79_183_96) or (k79_103_10 and k79_183_96) or (k79_183_123 and k79_183_96).
- ATP [cytosol] + L-Cysteine [periplasm] + H2O [cytosol] → ADP [cytosol] + L-Cysteine [cytosol] + H+ [cytosol] + Phosphate [cytosol]. L-cysteine uptake via ABC system (periplasm) (EC 3.6.3.21), encoded by (k79_101_10 and k79_101_9 and k79_180_17) or (k79_101_9 and k79_13_6 and k79_180_17).
- Formate [periplasm] + H+ [periplasm] → Formate [cytosol] + H+ [cytosol]. Formate transport via proton symport (uptake only, periplasm), encoded by k79_100_6.
- Formate [cytosol] → Formate [periplasm]. Formate transport via diffusion (cytoplasm to periplasm), encoded by k79_100_6.
- ATP [cytosol] + Glycine betaine [periplasm] + H2O [cytosol] → ADP [cytosol] + Glycine betaine [cytosol] + H+ [cytosol] + Phosphate [cytosol]. Glycine betaine transport via ABC system (periplasm), encoded by k79_114_59 or k79_51_44 or k79_79_53 or k79_80_134 or (k79_114_10 and k79_143_83).
- Glycine betaine [cytosol] + H+ [periplasm] → Glycine betaine [periplasm] + H+ [cytosol]. Glycine betaine transport via proton antiport (periplasm), no gene assigned.
- Glycine [periplasm] + Sodium [periplasm] → Glycine [cytosol] + Sodium [cytosol]. Glycine transport in via sodium symport (periplasm), encoded by k79_145_108.
- Glycine [cytosol] ⇌ Glycine [periplasm]. Glycine transport via facillitated diffusion, no gene assigned.
- ATP [cytosol] + Reduced glutathione [cytosol] + H2O [cytosol] → ADP [cytosol] + Reduced glutathione [periplasm] + H+ [cytosol] + Phosphate [cytosol]. Glutathione export via ABC system (cytoplasm to periplasm), encoded by k79_103_11 or (k79_101_40 and k79_183_96) or (k79_103_10 and k79_183_96) or (k79_183_123 and k79_183_96).
- ATP [cytosol] + Reduced glutathione [periplasm] + H2O [cytosol] → ADP [cytosol] + Reduced glutathione [cytosol] + H+ [cytosol] + Phosphate [cytosol]. Reduced glutathione via ABC system (periplasm), encoded by (k79_114_39 and k79_114_41 and k79_142_12 and k79_169_76) or (k79_114_39 and k79_114_41 and k79_169_75 and k79_169_76) or (k79_114_41 and k79_145_37 and k79_169_75 and k79_169_76).
- ATP [cytosol] + H2O [cytosol] + L-Isoleucine [periplasm] → ADP [cytosol] + H+ [cytosol] + L-Isoleucine [cytosol] + Phosphate [cytosol]. L-isoleucine transport via ABC system (periplasm), encoded by k79_131_9 or k79_183_129 or k79_25_2 or k79_80_85 or (k79_13_6 and k79_184_11).
- H+ [periplasm] + L-Isoleucine [cytosol] → H+ [cytosol] + L-Isoleucine [periplasm]. L-isoleucine transport out via proton antiport (periplasm), encoded by k79_183_100.
- H+ [periplasm] + L-Isoleucine [periplasm] → H+ [cytosol] + L-Isoleucine [cytosol]. L-isoleucine reversible transport via proton symport (periplasm), encoded by k79_79_86.
- ATP [cytosol] + H2O [cytosol] + L-Leucine [periplasm] → ADP [cytosol] + H+ [cytosol] + L-Leucine [cytosol] + Phosphate [cytosol]. L-leucine transport via ABC system (periplasm), encoded by k79_131_9 or k79_183_129 or k79_25_2 or k79_51_31 or k79_80_85 or (k79_13_6 and k79_184_11).
- H+ [periplasm] + L-Leucine [cytosol] → H+ [cytosol] + L-Leucine [periplasm]. L-leucine transport out via proton antiport (periplasm), encoded by k79_183_100.
- H+ [periplasm] + L-Leucine [periplasm] → H+ [cytosol] + L-Leucine [cytosol]. L-leucine reversible transport via proton symport (periplasm), encoded by k79_79_86.
- ATP [cytosol] + H2O [cytosol] + L-Methionine [periplasm] → ADP [cytosol] + H+ [cytosol] + L-Methionine [cytosol] + Phosphate [cytosol]. L-methionine transport via ABC system (periplasm), encoded by (k79_13_6 and k79_184_11) or (k79_73_29 and k79_73_30) or (k79_51_42 and k79_51_43 and k79_51_44) or (k79_51_44 and k79_73_30 and k79_73_31) or (k79_73_29 and k79_73_30 and k79_73_31).
- H+ [periplasm] + L-Methionine [cytosol] → H+ [cytosol] + L-Methionine [periplasm]. L-methionine tranport out via proton antiport (periplasm), encoded by k79_183_100.
- Manganese [cytosol] → Manganese [periplasm]. Manganese transport in via permease (no H+), encoded by k79_41_69.
- H+ [periplasm] + Manganese [periplasm] → H+ [cytosol] + Manganese [cytosol]. Manganese (Mn+2) transport in via proton symport (periplasm), encoded by k79_25_26.
- ATP [cytosol] + H2O [cytosol] + Protoheme [periplasm] → ADP [cytosol] + H+ [cytosol] + Protoheme [cytosol] + Phosphate [cytosol]. Protoheme transport via ABC system  periplasm to cytosol, encoded by k79_80_11.
- ATP [cytosol] + H2O [cytosol] + Protoheme [cytosol] → ADP [cytosol] + H+ [cytosol] + Protoheme [periplasm] + Phosphate [cytosol]. Protoheme transport via ABC system (periplasm) (EC 3.6.3.41), no gene assigned.
- ATP [cytosol] + H2O [cytosol] + Spermidine [periplasm] → ADP [cytosol] + H+ [cytosol] + Phosphate [cytosol] + Spermidine [cytosol]. Spermidine transport via ABC system (periplasm) (EC 3.6.3.31), encoded by (k79_169_31 and k79_173_23) or (k79_173_22 and k79_173_24) or (k79_173_22 and k79_80_132).
- H+ [periplasm] + Spermidine [cytosol] → H+ [cytosol] + Spermidine [periplasm]. Spermidine transport out via proton antiport (periplasm), no gene assigned.
- ATP [cytosol] + H2O [cytosol] + L-Valine [periplasm] → ADP [cytosol] + H+ [cytosol] + Phosphate [cytosol] + L-Valine [cytosol]. L-valine transport via ABC system (periplasm), encoded by k79_131_9 or k79_183_129 or k79_25_2 or k79_80_85 or (k79_13_6 and k79_184_11).
- H+ [periplasm] + L-Valine [cytosol] → H+ [cytosol] + L-Valine [periplasm]. L-valine transport out via proton antiport (periplasm), encoded by k79_183_100.
- H+ [periplasm] + L-Valine [periplasm] → H+ [cytosol] + L-Valine [cytosol]. L-valine reversible transport via proton symport (periplasm), encoded by k79_79_86.